2,4,6-trichlorophenol degradation in an organism or community that the file does not name
Subsystem of Leptolyngbya_sp.O-77 (paromita98/RECONSTRUCTION-OF-GENOME-SCALE-METABOLIC-MODEL), a genome-scale metabolic model of an organism or community that the file does not name. It holds 3 reactions and 4 genes.

- H+ + NADH + Maleylacetate → NAD + 3-Oxoadipate in the cytosol. 3-oxoadipate:NAD+ oxidoreductase (EC 1.3.1.32), encoded by NZ_AP017367_1_1610147_1608759 or NZ_AP017367_1_3377045_3378466 or NZ_AP017367_1_3406301_3404772 or NZ_AP017367_1_834829_833447.
- H+ + NADPH + Maleylacetate → NADP + 3-Oxoadipate in the cytosol. 3-oxoadipate:NADP+ oxidoreductase (EC 1.3.1.32), encoded by NZ_AP017367_1_1610147_1608759 or NZ_AP017367_1_3377045_3378466 or NZ_AP017367_1_3406301_3404772 or NZ_AP017367_1_834829_833447.
- H+ + NADH + 5-Methylmaleylacetate → NAD + 2-Methyl-3-oxoadipate in the cytosol. maleylacetate reductase (EC 1.3.1.32), encoded by NZ_AP017367_1_1610147_1608759 or NZ_AP017367_1_3377045_3378466 or NZ_AP017367_1_3406301_3404772 or NZ_AP017367_1_834829_833447.